n-Phenylalkanoic acid degradation in Polaromonas sp. JS666
Subsystem of Polaromonas sp. JS666 SEED model (ModelSEED/ProjectNotebooks), a genome-scale metabolic model of Polaromonas sp. JS666. It holds 6 reactions and 16 genes.

1. Hexanoyl-CoA:acetyl-CoA C-acyltransferase, EC 2.3.1.16
   Acetyl-CoA + Hexanoyl-CoA <-> CoA + 3-Oxooctanoyl-CoA  (cytosol)
   Genes: (peg.170) or (peg.2114) or (peg.2296) or (peg.285) or (peg.3936)

2. Lauroyl-CoA:acetyl-CoA C-acyltransferase, EC 2.3.1.16
   Acetyl-CoA + Lauroyl-CoA <-> CoA + 3-Oxotetradecanoyl-CoA  (cytosol)
   Genes: (peg.170) or (peg.2114) or (peg.2296) or (peg.285) or (peg.3936)

3. Palmitate:CoA ligase (AMP-forming), EC 6.2.1.3
   ATP + CoA + H+ + Palmitate -> PPi + AMP + Palmitoyl-CoA  (cytosol)
   Genes: (peg.1148) or (peg.1393) or (peg.1499) or (peg.2519) or (peg.3982) or (peg.4231) or (peg.4297) or (peg.762) or (peg.806) or (peg.835) or (peg.837)

4. myristoyl-CoA:acetylCoA C-myristoyltransferase, EC 2.3.1.16
   Acetyl-CoA + Myristoyl-CoA <-> CoA + 3-Oxopalmitoyl-CoA  (cytosol)
   Genes: (peg.170) or (peg.2114) or (peg.2296) or (peg.285) or (peg.3936)

5. Decanoyl-CoA:acetyl-CoA C-acyltransferase, EC 2.3.1.16
   Acetyl-CoA + Decanoyl-CoA <-> CoA + 3-Oxododecanoyl-CoA  (cytosol)
   Genes: (peg.170) or (peg.2114) or (peg.2296) or (peg.285) or (peg.3936)

6. Octanoyl-CoA:acetyl-CoA C-acyltransferase, EC 2.3.1.16
   Acetyl-CoA + Octanoyl-CoA <-> CoA + 3-Oxodecanoyl-CoA  (cytosol)
   Genes: (peg.170) or (peg.2114) or (peg.2296) or (peg.285) or (peg.3936)